Cardiolipin Biosynthesis CL(20:3(11Z,14Z,17Z)/20:2(11Z,14Z)/22:5(7Z,10Z,13Z,16Z,19Z)/18:4(6Z,9Z,12Z,15Z)) (SMP0713115)

Organism: Rattus norvegicus
Category: Metabolite Pathway / Metabolic

Summary:
Cardiolipin (CL) is an important component of the inner mitochondrial membrane where it constitutes about 20% of the total lipid composition. It is essential for the optimal function of numerous enzymes that are involved in mitochondrial energy metabolism (Wikipedia). Cardiolipin biosynthesis occurs mainly in the mitochondria, but there also exists an alternative synthesis route for CDP-diacylglycerol that takes place in the endoplasmic reticulum. This second route may supplement this pathway. All membrane-localized enzymes are coloured dark green in the image. First, dihydroxyacetone phosphate (or glycerone phosphate) from glycolysis is used by the cytosolic enzyme glycerol-3-phosphate dehydrogenase [NAD(+)] to synthesize sn-glycerol 3-phosphate. Second, the mitochondrial outer membrane enzyme glycerol-3-phosphate acyltransferase esterifies an acyl-group to the sn-1 position of sn-glycerol 3-phosphate to form 1-acyl-sn-glycerol 3-phosphate (lysophosphatidic acid or LPA). Third, the enzyme 1-acyl-sn-glycerol-3-phosphate acyltransferase converts LPA into phosphatidic acid (PA or 1,2-diacyl-sn-glycerol 3-phosphate) by esterifying an acyl-group to the sn-2 position of the glycerol backbone. PA is then transferred to the inner mitochondrial membrane to continue cardiolipin synthesis. Fourth, magnesium-dependent phosphatidate cytidylyltransferase catalyzes the conversion of PA into CDP-diacylglycerol. Fifth, CDP-diacylglycerol--glycerol-3-phosphate 3-phosphatidyltransferase synthesizes phosphatidylglycerophosphate (PGP). Sixth, phosphatidylglycerophosphatase and protein-tyrosine phosphatase dephosphorylates PGP to form phosphatidylglycerol (PG). Last, cardiolipin synthase catalyzes the synthesis of cardiolipin by transferring a phosphatidyl group from a second CDP-diacylglycerol to PG. It requires a divalent metal cation cofactor.

References:
PMID 15057822, PMID 22673903, PMID 15489334, PMID 15632090